A KEGG organism pathway
Organism: Fulvivirga ulvae (Prokaryotes > Bacteria > Bacteroidota > Fulvivirga)
The steps and any description are KEGG's general ones. This genome's genes are matched to them by orthology.

Reaction sequence 1
Step 1: Sulfate => Adenylyl sulfate. ATP + Sulfate <=> Diphosphate + Adenylyl sulfate (R00529, EC 2.7.7.4). Catalysed by sulfate adenylyltransferase subunit 1: cysN (LVD17_10765); sulfate adenylyltransferase subunit 2: cysD (LVD17_10770).
Step 2: Adenylyl sulfate => 3'-Phosphoadenylyl sulfate. ATP + Adenylyl sulfate <=> ADP + 3'-Phosphoadenylyl sulfate (R00509, EC 2.7.1.25). Catalysed by adenylylsulfate kinase: cysC (LVD17_10775).
Step 3: 3'-Phosphoadenylyl sulfate => Sulfite. Thioredoxin + 3'-Phosphoadenylyl sulfate <=> Thioredoxin disulfide + Sulfite + Adenosine 3',5'-bisphosphate (R02021, EC 1.8.4.8). Catalysed by phosphoadenosine phosphosulfate reductase: LVD17_03585, LVD17_25980.
Step 4: Sulfite => Hydrogen sulfide. Hydrogen sulfide + 3 NADP+ + 3 H2O <=> Sulfite + 3 NADPH + 3 H+ (R00858, EC 1.8.1.2). Catalysed by sulfite reductase (NADPH) flavoprotein alpha-component: LVD17_07080.

The pathway described above: Sulfur cycle - Fulvivirga ulvae
KEGG pathway fua01320
Class: Pathway map
